One subsystem of Path2Models BMID000000140734, a genome-scale metabolic model of Sinorhizobium meliloti (strain AK83): 3 reactions and 3 genes.
The model assigns no subsystems; reactions are grouped by the KEGG pathway of their KEGG reaction, so a group may be only a fragment of its pathway. Arrows are two-way because the pipeline did not curate directions.

reaction | equation | compartment | EC | gene rule | PMID
4-fluoromuconolactone lactonohydrolase | H2O + 4-Fluoromuconolactone <=> 2 H(+) + maleylacetate + fluoride | intracellular | 3.1.1.45 | Sinme_0471 | -
5-fluoromuconolactone lactonohydrolase | H2O + 5-Fluoromuconolactone <=> 2 H(+) + maleylacetate + fluoride | intracellular | 3.1.1.45 | Sinme_0471 | -
3,5-dibromo-4-hydroxybenzamide hydro-lyase (nitrile-forming) | H2O + 3,5-dibromo-4-oxidobenzonitrile(1-) <=> 3,5-Dibromo-4-hydroxybenzamide | intracellular | 4.2.1.84 | Sinme_2083 or Sinme_2084 | -

Genes: Sinme_0471, Sinme_2083, Sinme_2084

Subsystem: Fluorobenzoate degradation